Pathway: Biosynthesis of secondary metabolites - Vibrio sp. NTOU-M3 (part 3 of 3)
KEGG pathway vio01110
Organism: Vibrio sp. NTOU-M3 (Prokaryotes > Bacteria > other Gammaproteobacteria > Vibrio)
Projected from a reference pathway through KEGG orthologs, so not all of it need apply to this organism.
Only part of this genome's gene assignments is listed here.

Further reactions:
CDP-diacylglycerol <=> Phosphatidylserine. CDP-diacylglycerol + L-Serine <=> CMP + Phosphatidylserine (R01800, EC 2.7.8.8). Catalysed by CDP-diacylglycerol---serine O-phosphatidyltransferase: pssA (AB2S62_00825).
Phosphatidylserine <=> Phosphatidylethanolamine. Phosphatidylserine <=> Phosphatidylethanolamine + CO2 (R02055, EC 4.1.1.65). Catalysed by phosphatidylserine decarboxylase: asd (AB2S62_01380).
Phosphatidate <=> CDP-diacylglycerol. CTP + Phosphatidate <=> Diphosphate + CDP-diacylglycerol (R01799, EC 2.7.7.41). Catalysed by phosphatidate cytidylyltransferase: AB2S62_03325, AB2S62_16765.
Phosphatidate <=> 1-Acyl-sn-glycerol 3-phosphate. Phosphatidate + CoA <=> 1-Acyl-sn-glycerol 3-phosphate + Acyl-CoA (R02241, EC 2.3.1.51). Catalysed by 1-acyl-sn-glycerol-3-phosphate acyltransferase: AB2S62_11025, AB2S62_12810.
1,2-Diacyl-sn-glycerol <=> Phosphatidate. ATP + 1,2-Diacyl-sn-glycerol <=> ADP + Phosphatidate (R02240, EC 2.7.1.107). Catalysed by diacylglycerol kinase (ATP): AB2S62_13765, AB2S62_14175.
ADP <=> ATP. ATP + NDP <=> ADP + Nucleoside triphosphate (R00331, EC 2.7.4.6). Catalysed by nucleoside-diphosphate kinase: ndk (AB2S62_03050).
L-Glutamate 5-semialdehyde <=> L-Glutamyl 5-phosphate. L-Glutamate 5-semialdehyde + Orthophosphate + NADP+ <=> L-Glutamyl 5-phosphate + NADPH + H+ (R03313, EC 1.2.1.41). Catalysed by glutamate-5-semialdehyde dehydrogenase: AB2S62_03235, AB2S62_08640.
N-Acetyl-L-glutamate 5-semialdehyde <=> N-Acetyl-L-glutamate 5-phosphate. N-Acetyl-L-glutamate 5-semialdehyde + Orthophosphate + NADP+ <=> N-Acetyl-L-glutamate 5-phosphate + NADPH + H+ (R03443, EC 1.2.1.38). Catalysed by N-acetyl-gamma-glutamyl-phosphate reductase: argC (AB2S62_01020).
sn-Glycerol 3-phosphate <=> Glycerone phosphate. sn-Glycerol 3-phosphate + NAD+ <=> Glycerone phosphate + NADH + H+ (R00842, EC 1.1.1.94). Catalysed by glycerol-3-phosphate dehydrogenase (NAD(P)+): gpsA (AB2S62_00995).
sn-Glycerol 3-phosphate <=> Glycerone phosphate. sn-Glycerol 3-phosphate + NADP+ <=> Glycerone phosphate + NADPH + H+ (R00844, EC 1.1.1.94). Catalysed by glycerol-3-phosphate dehydrogenase (NAD(P)+): gpsA.
sn-Glycerol 3-phosphate <=> Glycerone phosphate. sn-Glycerol 3-phosphate + FAD <=> Glycerone phosphate + FADH2 (R00848, EC 1.1.5.3). Catalysed by glycerol-3-phosphate dehydrogenase: glpD (AB2S62_11395).
sn-Glycerol 3-phosphate <=> 1-Acyl-sn-glycerol 3-phosphate. sn-Glycerol 3-phosphate + Acyl-CoA <=> 1-Acyl-sn-glycerol 3-phosphate + CoA (R00851, EC 2.3.1.15). Catalysed by glycerol-3-phosphate O-acyltransferase: plsB (AB2S62_13770).
sn-Glycerol 3-phosphate <=> 1-Acyl-sn-glycerol 3-phosphate. Acyl phosphate + sn-Glycerol 3-phosphate <=> 1-Acyl-sn-glycerol 3-phosphate + Orthophosphate (R12241, EC 2.3.1.275). Catalysed by acyl phosphate:glycerol-3-phosphate acyltransferase: plsY (AB2S62_12355).
D-Ribulose 5-phosphate <=> D-Xylulose 5-phosphate (R01529, EC 5.1.3.1). Catalysed by ribulose-phosphate 3-epimerase: rpe (AB2S62_01110).
2-Polyprenyl-6-methoxyphenol <=> 2-Polyprenyl-6-methoxy-1,4-benzoquinone. 2-Polyprenyl-6-methoxyphenol + Oxygen <=> 2-Polyprenyl-6-methoxy-1,4-benzoquinone + H2O (R08773, EC 1.14.13.-). Catalysed by 2-octaprenyl-6-methoxyphenol hydroxylase: ubiH.
2-Polyprenyl-6-methoxy-1,4-benzoquinone <=> 2-Polyprenyl-3-methyl-6-methoxy-1,4-benzoquinone. 2-Polyprenyl-6-methoxy-1,4-benzoquinone + S-Adenosyl-L-methionine <=> 2-Polyprenyl-3-methyl-6-methoxy-1,4-benzoquinone + S-Adenosyl-L-homocysteine (R08774). Catalysed by demethylmenaquinone methyltransferase / 2-methoxy-6-polyprenyl-1,4-benzoquinol methylase: ubiE.
2-Polyprenyl-3-methyl-6-methoxy-1,4-benzoquinone <=> 2-Polyprenyl-3-methyl-5-hydroxy-6-methoxy-1,4-benzoquinone. 2-Polyprenyl-3-methyl-6-methoxy-1,4-benzoquinone + Reduced acceptor + Oxygen <=> 2-Polyprenyl-3-methyl-5-hydroxy-6-methoxy-1,4-benzoquinone + Acceptor + H2O (R08775, EC 1.14.13.-). Catalysed by 3-demethoxyubiquinol 3-hydroxylase: AB2S62_03660.
D-Fructose 6-phosphate <=> D-Fructose 1,6-bisphosphate. ATP + D-Fructose 6-phosphate <=> ADP + D-Fructose 1,6-bisphosphate (R00756, EC 2.7.1.11). Catalysed by 6-phosphofructokinase 1: pfkA (AB2S62_13345).
D-Fructose 1,6-bisphosphate <=> Glycerone phosphate + D-Glyceraldehyde 3-phosphate (R01068, EC 4.1.2.13). Catalysed by fructose-bisphosphate aldolase, class II: fbaA (AB2S62_12620), AB2S62_17770.
D-Glyceraldehyde 3-phosphate <=> Glycerone phosphate (R01015, EC 5.3.1.1). Catalysed by triosephosphate isomerase (TIM): tpiA (AB2S62_13310).
D-Glyceraldehyde 3-phosphate <=> 3-Phospho-D-glyceroyl phosphate. D-Glyceraldehyde 3-phosphate + Orthophosphate + NAD+ <=> 3-Phospho-D-glyceroyl phosphate + NADH + H+ (R01061, EC 1.2.1.12). Catalysed by glyceraldehyde 3-phosphate dehydrogenase (phosphorylating): gap (AB2S62_04585), AB2S62_16140.
D-Glyceraldehyde 3-phosphate + D-Fructose 6-phosphate <=> D-Erythrose 4-phosphate + D-Xylulose 5-phosphate. D-Fructose 6-phosphate + D-Glyceraldehyde 3-phosphate <=> D-Erythrose 4-phosphate + D-Xylulose 5-phosphate (R01067, EC 2.2.1.1). Catalysed by transketolase: tkt (AB2S62_12640), AB2S62_16550, AB2S62_16555, tkt (AB2S62_21470).
D-Glyceraldehyde 3-phosphate + Sedoheptulose 7-phosphate <=> D-Xylulose 5-phosphate + D-Ribose 5-phosphate. Sedoheptulose 7-phosphate + D-Glyceraldehyde 3-phosphate <=> D-Ribose 5-phosphate + D-Xylulose 5-phosphate (R01641, EC 2.2.1.1). Catalysed by transketolase: tkt, AB2S62_16550, AB2S62_16555.
D-Ribose 5-phosphate <=> 5-Phospho-alpha-D-ribose 1-diphosphate. ATP + D-Ribose 5-phosphate <=> AMP + 5-Phospho-alpha-D-ribose 1-diphosphate (R01049, EC 2.7.6.1). Catalysed by ribose-phosphate pyrophosphokinase: AB2S62_04045.
D-Ribose 5-phosphate <=> D-Ribulose 5-phosphate (R01056, EC 5.3.1.6). Catalysed by ribose 5-phosphate isomerase A: rpiA (AB2S62_02335).
D-Glyceraldehyde 3-phosphate + Sedoheptulose 7-phosphate <=> D-Erythrose 4-phosphate + D-Fructose 6-phosphate. Sedoheptulose 7-phosphate + D-Glyceraldehyde 3-phosphate <=> D-Erythrose 4-phosphate + D-Fructose 6-phosphate (R08575, EC 2.2.1.2). Catalysed by transaldolase: tal (AB2S62_21475).
D-Fructose 6-phosphate <=> D-Fructose 1,6-bisphosphate. D-Fructose 1,6-bisphosphate + H2O <=> D-Fructose 6-phosphate + Orthophosphate (R00762, EC 3.1.3.11). Catalysed by fructose-1,6-bisphosphatase II: glpX (AB2S62_00880); fructose-1,6-bisphosphatase I: fbp (AB2S62_01665).
2-Oxoadipate <=> Glutaryl-CoA. 2-Oxoadipate + CoA + NAD+ <=> Glutaryl-CoA + CO2 + NADH + H+ (R01933, EC 1.2.1.-). Catalysed by dihydrolipoyl dehydrogenase: AB2S62_01045, lpdA; 2-oxoglutarate dehydrogenase E2 component (dihydrolipoamide succinyltransferase): odhB.
Indole <=> L-Tryptophan. L-Serine + Indole <=> L-Tryptophan + H2O (R00674, EC 4.2.1.20). Catalysed by tryptophan synthase alpha chain: trpA; tryptophan synthase beta chain: trpB.
S-Adenosyl-L-methionine <=> S-Adenosylmethioninamine. S-Adenosyl-L-methionine + H+ <=> S-Adenosylmethioninamine + CO2 (R00178, EC 4.1.1.50). Catalysed by S-adenosylmethionine decarboxylase: speD (AB2S62_00270).
L-Arginine <=> L-Citrulline. L-Arginine + H2O <=> L-Citrulline + Ammonia (R00552, EC 3.5.3.6). Catalysed by arginine deiminase: arcA (AB2S62_01870), arcA (AB2S62_13400).
L-Arginine <=> Agmatine. L-Arginine <=> Agmatine + CO2 (R00566, EC 4.1.1.19). Catalysed by arginine decarboxylase: speA (AB2S62_18120).
Agmatine <=> Putrescine. Agmatine + H2O <=> Putrescine + Urea (R01157, EC 3.5.3.11). Catalysed by agmatinase: speB (AB2S62_18115).
Agmatine <=> N-Carbamoylputrescine. Agmatine + H2O <=> N-Carbamoylputrescine + Ammonia (R01416, EC 3.5.3.12). Catalysed by agmatine deiminase: aguA (AB2S62_16465).
Prephenate <=> 3-(4-Hydroxyphenyl)pyruvate. Prephenate + NAD+ <=> 3-(4-Hydroxyphenyl)pyruvate + CO2 + NADH + H+ (R01728, EC 1.3.1.12). Catalysed by chorismate mutase / prephenate dehydrogenase: tyrA.
Isocitrate <=> Oxalosuccinate. Isocitrate + NADP+ <=> Oxalosuccinate + NADPH + H+ (R01899, EC 1.1.1.42). Catalysed by isocitrate dehydrogenase: AB2S62_04910.
Oxalosuccinate <=> 2-Oxoglutarate. Oxalosuccinate <=> 2-Oxoglutarate + CO2 (R00268, EC 1.1.1.42). Catalysed by isocitrate dehydrogenase: AB2S62_04910.
(S)-Malate <=> Fumarate. (S)-Malate <=> Fumarate + H2O (R01082, EC 4.2.1.2). Catalysed by fumarate hydratase, class I: AB2S62_05670; fumarate hydratase, class II: AB2S62_19040; fumarate hydratase E: AB2S62_05625.
D-Glucose 1-phosphate <=> alpha-D-Glucose 6-phosphate (R00959, EC 5.4.2.2). Catalysed by phosphoglucomutase: pgm (AB2S62_10780).
alpha-D-Glucose 6-phosphate <=> beta-D-Glucose 6-phosphate (R02739, EC 5.1.3.15, 5.3.1.9). Catalysed by glucose-6-phosphate 1-epimerase: AB2S62_04580; glucose-6-phosphate isomerase: pgi (AB2S62_01600); glucose-6-phosphate isomerase, archaeal: AB2S62_15630.
beta-D-Glucose 6-phosphate <=> D-Glucono-1,5-lactone 6-phosphate. beta-D-Glucose 6-phosphate + NADP+ <=> D-Glucono-1,5-lactone 6-phosphate + NADPH + H+ (R02736, EC 1.1.1.363, 1.1.1.49). Catalysed by glucose-6-phosphate 1-dehydrogenase: zwf (AB2S62_20645).
D-Glucono-1,5-lactone 6-phosphate <=> 6-Phospho-D-gluconate. D-Glucono-1,5-lactone 6-phosphate + H2O <=> 6-Phospho-D-gluconate (R02035, EC 3.1.1.31). Catalysed by 6-phosphogluconolactonase: pgl (AB2S62_20640).
6-Phospho-D-gluconate <=> D-Ribulose 5-phosphate. 6-Phospho-D-gluconate + NADP+ <=> D-Ribulose 5-phosphate + CO2 + NADPH + H+ (R01528, EC 1.1.1.44). Catalysed by 6-phosphogluconate dehydrogenase: gndA (AB2S62_19290), gnd (AB2S62_20635).
6-Phospho-D-gluconate <=> D-Ribulose 5-phosphate. 6-Phospho-D-gluconate + NAD+ <=> D-Ribulose 5-phosphate + CO2 + NADH + H+ (R10221, EC 1.1.1.343). Catalysed by 6-phosphogluconate dehydrogenase: gndA, gnd.
beta-D-Glucose 6-phosphate <=> D-Glucono-1,5-lactone 6-phosphate. beta-D-Glucose 6-phosphate + NAD+ <=> D-Glucono-1,5-lactone 6-phosphate + NADH + H+ (R10907, EC 1.1.1.363). Catalysed by glucose-6-phosphate 1-dehydrogenase: zwf.
alpha-D-Glucose 6-phosphate <=> beta-D-Fructose 6-phosphate (R02740, EC 5.3.1.9). Catalysed by glucose-6-phosphate isomerase: pgi; glucose-6-phosphate isomerase, archaeal: AB2S62_15630.
alpha-D-Glucose 6-phosphate <=> D-Fructose 6-phosphate (R13199, EC 5.3.1.9). Catalysed by glucose-6-phosphate isomerase: pgi; glucose-6-phosphate isomerase, archaeal: AB2S62_15630.
D-Glucose 1-phosphate <=> D-Glucose 6-phosphate (R08639, EC 5.4.2.2). Catalysed by phosphoglucomutase: pgm.
D-Glucono-1,5-lactone <=> D-Gluconic acid. D-Glucono-1,5-lactone + H2O <=> D-Gluconic acid (R01519, EC 3.1.1.17). Catalysed by gluconolactonase: AB2S62_08595.
D-Gluconic acid <=> 6-Phospho-D-gluconate. ATP + D-Gluconic acid <=> ADP + 6-Phospho-D-gluconate (R01737, EC 2.7.1.12). Catalysed by gluconokinase: AB2S62_19295.
D-Glucose 6-phosphate <=> D-Fructose 6-phosphate (R00771, EC 5.3.1.9). Catalysed by glucose-6-phosphate isomerase: pgi; glucose-6-phosphate isomerase, archaeal: AB2S62_15630.
1D-myo-Inositol 3-phosphate <=> myo-Inositol. 1D-myo-Inositol 3-phosphate + H2O <=> myo-Inositol + Orthophosphate (R01187, EC 3.1.3.25). Catalysed by myo-inositol-1(or 4)-monophosphatase: suhB (AB2S62_02995).
Starch <=> D-Glucose 1-phosphate. Starch + Orthophosphate <=> Amylose + D-Glucose 1-phosphate (R02111, EC 2.4.1.1). Catalysed by glycogen phosphorylase: AB2S62_17785; 4-alpha-glucanotransferase: malQ (AB2S62_17780); pullulanase: pulA (AB2S62_07000).
Starch <=> Maltose + Dextrin. Starch <=> Dextrin + Maltose (R02112, EC 3.2.1.1). Catalysed by alpha-amylase: AB2S62_08125, AB2S62_16495, AB2S62_21115.
Maltodextrin <=> Maltose. Maltodextrin + H2O <=> Maltose (R11262, EC 3.2.1.1). Catalysed by alpha-amylase: AB2S62_08125, AB2S62_16495, AB2S62_21115.
L-Homoserine <=> O-Succinyl-L-homoserine. Succinyl-CoA + L-Homoserine <=> CoA + O-Succinyl-L-homoserine (R01777, EC 2.3.1.46). Catalysed by homoserine O-succinyltransferase/O-acetyltransferase: metA (AB2S62_06775).
O-Succinyl-L-homoserine <=> Succinate + L-Cystathionine. O-Succinyl-L-homoserine + L-Cysteine <=> L-Cystathionine + Succinate (R03260, EC 2.5.1.48). Catalysed by cystathionine gamma-synthase: AB2S62_00900.
Succinate <=> Succinyl-CoA. ATP + Succinate + CoA <=> ADP + Orthophosphate + Succinyl-CoA (R00405, EC 6.2.1.5). Catalysed by succinyl-CoA synthetase alpha subunit: sucD (AB2S62_10725); succinyl-CoA synthetase beta subunit: sucC (AB2S62_10730).
Succinate <=> Fumarate. Quinone + Succinate <=> Hydroquinone + Fumarate (R02164, EC 1.3.5.1). Catalysed by succinate dehydrogenase flavoprotein subunit: sdhA (AB2S62_10750); succinate dehydrogenase iron-sulfur subunit: AB2S62_10745; succinate dehydrogenase cytochrome b subunit: sdhC (AB2S62_10760); succinate dehydrogenase membrane anchor subunit: sdhD (AB2S62_10755); succinate dehydrogenase flavoprotein subunit: frdA (AB2S62_00970); succinate dehydrogenase iron-sulfur subunit: AB2S62_00965; succinate dehydrogenase subunit C: frdC (AB2S62_00960); succinate dehydrogenase subunit D: frdD (AB2S62_00955).
L-Threonine <=> Glycine. L-Threonine <=> Glycine + Acetaldehyde (R00751, EC 4.1.2.48). Catalysed by threonine aldolase: ltaE (AB2S62_21220).
L-Threonine <=> 2-Oxobutanoate. L-Threonine <=> 2-Oxobutanoate + Ammonia (R00996, EC 4.3.1.19). Catalysed by threonine dehydratase: ilvA.
Fe-coproporphyrin III <=> Coproporphyrin III. Fe-coproporphyrin III + 2 H+ <=> Coproporphyrin III + Fe2+ (R11329, EC 4.99.1.9). Catalysed by protoporphyrin/coproporphyrin ferrochelatase: hemH.
Aminofructose 6-phosphate <=> Iminoerythrose 4-phosphate. Aminofructose 6-phosphate + D-Ribose 5-phosphate <=> Iminoerythrose 4-phosphate + Sedoheptulose 7-phosphate (R06590, EC 2.2.1.1). Catalysed by transketolase: tkt, AB2S62_16550, AB2S62_16555.
AMP <=> ADP. ATP + AMP <=> 2 ADP (R00127, EC 2.7.4.3). Catalysed by adenylate kinase: adk (AB2S62_03785).
IMP <=> 1-(5'-Phosphoribosyl)-5-formamido-4-imidazolecarboxamide. IMP + H2O <=> 1-(5'-Phosphoribosyl)-5-formamido-4-imidazolecarboxamide (R01127, EC 3.5.4.10). Catalysed by phosphoribosylaminoimidazolecarboxamide formyltransferase / IMP cyclohydrolase: purH (AB2S62_13580).
IMP <=> Xanthosine 5'-phosphate. IMP + NAD+ + H2O <=> Xanthosine 5'-phosphate + NADH + H+ (R01130, EC 1.1.1.205). Catalysed by IMP dehydrogenase: guaB (AB2S62_11110).
Xanthosine 5'-phosphate <=> Xanthine. Xanthosine 5'-phosphate + Diphosphate <=> Xanthine + 5-Phospho-alpha-D-ribose 1-diphosphate (R02142, EC 2.4.2.22, 2.4.2.8). Catalysed by hypoxanthine phosphoribosyltransferase: hpt (AB2S62_12170); xanthine phosphoribosyltransferase: tet(34) (AB2S62_03215).
Xanthosine 5'-phosphate <=> Xanthosine. Xanthosine 5'-phosphate + H2O <=> Xanthosine + Orthophosphate (R02719, EC 3.1.3.5). Catalysed by 5'-nucleotidase: AB2S62_21815, AB2S62_21970; 5'/3'-nucleotidase: surE (AB2S62_12315); 5'-nucleotidase / UDP-sugar diphosphatase: ushA (AB2S62_04090).
Xanthosine <=> Xanthine. Xanthosine + Orthophosphate <=> Xanthine + alpha-D-Ribose 1-phosphate (R02297, EC 2.4.2.1). Catalysed by purine-nucleoside phosphorylase: deoD (AB2S62_00540), deoD (AB2S62_11550), deoD (AB2S62_17245); purine/pyrimidine-nucleoside phosphorylase: AB2S62_16360.
L-Asparagine <=> L-Aspartate. L-Asparagine + H2O <=> L-Aspartate + Ammonia (R00485, EC 3.5.1.1). Catalysed by L-asparaginase: ansA (AB2S62_04605); L-asparaginase / beta-aspartyl-peptidase: AB2S62_01320.
Sulfate <=> Adenylyl sulfate. ATP + Sulfate <=> Diphosphate + Adenylyl sulfate (R00529, EC 2.7.7.4). Catalysed by sulfate adenylyltransferase subunit 1: cysN (AB2S62_13020); sulfate adenylyltransferase subunit 2: cysD (AB2S62_13025).
L-Asparagine <=> L-Aspartate. ATP + L-Aspartate + L-Glutamine + H2O <=> AMP + Diphosphate + L-Asparagine + L-Glutamate (R00578, EC 6.3.5.4). Catalysed by asparagine synthase (glutamine-hydrolysing): asnB (AB2S62_10840).
N-Acetylornithine <=> L-Ornithine. N-Acetylornithine + H2O <=> Acetate + L-Ornithine (R00669, EC 3.5.1.16). Catalysed by acetylornithine deacetylase: argE (AB2S62_01015).
(S)-Lactate <=> Pyruvate. (S)-Lactate + NAD+ <=> Pyruvate + NADH + H+ (R00703, EC 1.1.1.27). Catalysed by L-lactate dehydrogenase: AB2S62_08155.
Ethanol <=> Acetaldehyde. Ethanol + NAD+ <=> Acetaldehyde + NADH + H+ (R00754, EC 1.1.1.1). Catalysed by S-(hydroxymethyl)glutathione dehydrogenase / alcohol dehydrogenase: AB2S62_19460; acetaldehyde dehydrogenase / alcohol dehydrogenase: adhE (AB2S62_04270); alcohol dehydrogenase: yiaY (AB2S62_20920).
5-Phosphoribosylamine <=> 5-Phospho-alpha-D-ribose 1-diphosphate. 5-Phosphoribosylamine + Diphosphate + L-Glutamate <=> L-Glutamine + 5-Phospho-alpha-D-ribose 1-diphosphate + H2O (R01072, EC 2.4.2.14). Catalysed by amidophosphoribosyltransferase: purF (AB2S62_10025).
L-Leucine <=> 4-Methyl-2-oxopentanoate. L-Leucine + 2-Oxoglutarate <=> 4-Methyl-2-oxopentanoate + L-Glutamate (R01090, EC 2.6.1.42). Catalysed by branched-chain amino acid aminotransferase: ilvE.
Butanoyl-CoA <=> Crotonoyl-CoA. Butanoyl-CoA + NAD+ <=> Crotonoyl-CoA + NADH + H+ (R01171, EC 1.3.1.44). Catalysed by enoyl-[acyl-carrier protein] reductase / trans-2-enoyl-CoA reductase (NAD+): fabV (AB2S62_09385), fabV (AB2S62_15150).
Apo-[acyl-carrier protein] <=> Acyl-carrier protein. CoA + Apo-[acyl-carrier protein] <=> Adenosine 3',5'-bisphosphate + Acyl-carrier protein (R01625, EC 2.7.8.7). Catalysed by holo-[acyl-carrier protein] synthase: acpS (AB2S62_02445); enterobactin synthetase component D / holo-[acyl-carrier protein] synthase: AB2S62_15430.
(S)-3-Hydroxybutanoyl-CoA <=> Acetoacetyl-CoA. (S)-3-Hydroxybutanoyl-CoA + NAD+ <=> Acetoacetyl-CoA + NADH + H+ (R01975, EC 1.1.1.35). Catalysed by 3-hydroxyacyl-CoA dehydrogenase / enoyl-CoA hydratase / 3-hydroxybutyryl-CoA epimerase: fadJ (AB2S62_09820); 3-hydroxyacyl-CoA dehydrogenase / enoyl-CoA hydratase / 3-hydroxybutyryl-CoA epimerase / enoyl-CoA isomerase: fadB (AB2S62_14565).
N-Acetylornithine <=> N-Acetyl-L-glutamate 5-semialdehyde. N-Acetylornithine + 2-Oxoglutarate <=> N-Acetyl-L-glutamate 5-semialdehyde + L-Glutamate (R02283, EC 2.6.1.11). Catalysed by acetylornithine/N-succinyldiaminopimelate aminotransferase: AB2S62_01245.
Prunasin <=> Mandelonitrile. Prunasin + H2O <=> Mandelonitrile + D-Glucose (R02558, EC 3.2.1.21). Catalysed by beta-glucosidase: AB2S62_06760.
Prunasin <=> Amygdalin. Prunasin + D-Glucose <=> Amygdalin + H2O (R02985, EC 3.2.1.21). Catalysed by beta-glucosidase: AB2S62_06760.
(S)-3-Hydroxybutanoyl-CoA <=> Crotonoyl-CoA. (S)-3-Hydroxybutanoyl-CoA <=> Crotonoyl-CoA + H2O (R03026, EC 4.2.1.17). Catalysed by 3-hydroxyacyl-CoA dehydrogenase / enoyl-CoA hydratase / 3-hydroxybutyryl-CoA epimerase: fadJ; 3-hydroxyacyl-CoA dehydrogenase / enoyl-CoA hydratase / 3-hydroxybutyryl-CoA epimerase / enoyl-CoA isomerase: fadB.
Links (S)-2-Methylbutanoyl-CoA and CoA. (S)-2-Methylbutanoyl-CoA + Enzyme N6-(dihydrolipoyl)lysine <=> CoA + [Dihydrolipoyllysine-residue (2-methylpropanoyl)transferase] S-(2-methylbutanoyl)dihydrolipoyllysine (R03174, EC 2.3.1.168). Catalysed by 2-oxoisovalerate dehydrogenase E2 component (dihydrolipoyl transacylase): AB2S62_15715.
5-Phosphoribosylamine <=> 5'-Phosphoribosylglycinamide. ATP + 5-Phosphoribosylamine + Glycine <=> ADP + Orthophosphate + 5'-Phosphoribosylglycinamide (R04144, EC 6.3.4.13). Catalysed by phosphoribosylamine---glycine ligase: purD (AB2S62_13585).
5'-Phosphoribosylglycinamide <=> 5'-Phosphoribosyl-N-formylglycinamide. 10-Formyltetrahydrofolate + 5'-Phosphoribosylglycinamide <=> Tetrahydrofolate + 5'-Phosphoribosyl-N-formylglycinamide (R04325, EC 2.1.2.2). Catalysed by phosphoribosylglycinamide formyltransferase 1: purN (AB2S62_10895).
5'-Phosphoribosyl-N-formylglycinamide <=> 2-(Formamido)-N1-(5'-phosphoribosyl)acetamidine. ATP + 5'-Phosphoribosyl-N-formylglycinamide + L-Glutamine + H2O <=> ADP + Orthophosphate + 2-(Formamido)-N1-(5'-phosphoribosyl)acetamidine + L-Glutamate (R04463, EC 6.3.5.3). Catalysed by phosphoribosylformylglycinamidine synthase: purL (AB2S62_10920).
2-(Formamido)-N1-(5'-phosphoribosyl)acetamidine <=> Aminoimidazole ribotide. ATP + 2-(Formamido)-N1-(5'-phosphoribosyl)acetamidine <=> ADP + Orthophosphate + Aminoimidazole ribotide (R04208, EC 6.3.3.1). Catalysed by phosphoribosylformylglycinamidine cyclo-ligase: purM (AB2S62_10890).
Aminoimidazole ribotide <=> 5-Carboxyamino-1-(5-phospho-D-ribosyl)imidazole. ATP + Aminoimidazole ribotide + HCO3- <=> ADP + Orthophosphate + 5-Carboxyamino-1-(5-phospho-D-ribosyl)imidazole (R07404, EC 6.3.4.18). Catalysed by 5-(carboxyamino)imidazole ribonucleotide synthase: AB2S62_14915.
5-Carboxyamino-1-(5-phospho-D-ribosyl)imidazole <=> 1-(5-Phospho-D-ribosyl)-5-amino-4-imidazolecarboxylate (R07405, EC 5.4.99.18). Catalysed by 5-(carboxyamino)imidazole ribonucleotide mutase: purE (AB2S62_14920).
1-(5-Phospho-D-ribosyl)-5-amino-4-imidazolecarboxylate <=> 1-(5'-Phosphoribosyl)-5-amino-4-(N-succinocarboxamide)-imidazole. ATP + 1-(5-Phospho-D-ribosyl)-5-amino-4-imidazolecarboxylate + L-Aspartate <=> ADP + Orthophosphate + 1-(5'-Phosphoribosyl)-5-amino-4-(N-succinocarboxamide)-imidazole (R04591, EC 6.3.2.6). Catalysed by phosphoribosylaminoimidazole-succinocarboxamide synthase: AB2S62_08305.
1-(5'-Phosphoribosyl)-5-amino-4-(N-succinocarboxamide)-imidazole <=> 1-(5'-Phosphoribosyl)-5-amino-4-imidazolecarboxamide. 1-(5'-Phosphoribosyl)-5-amino-4-(N-succinocarboxamide)-imidazole <=> Fumarate + 1-(5'-Phosphoribosyl)-5-amino-4-imidazolecarboxamide (R04559, EC 4.3.2.2). Catalysed by adenylosuccinate lyase: purB (AB2S62_05490).
1-(5'-Phosphoribosyl)-5-amino-4-imidazolecarboxamide <=> 1-(5'-Phosphoribosyl)-5-formamido-4-imidazolecarboxamide. 10-Formyltetrahydrofolate + 1-(5'-Phosphoribosyl)-5-amino-4-imidazolecarboxamide <=> Tetrahydrofolate + 1-(5'-Phosphoribosyl)-5-formamido-4-imidazolecarboxamide (R04560, EC 2.1.2.3). Catalysed by phosphoribosylaminoimidazolecarboxamide formyltransferase / IMP cyclohydrolase: purH.
5'-Phosphoribosylglycinamide <=> 5'-Phosphoribosyl-N-formylglycinamide. Formate + ATP + 5'-Phosphoribosylglycinamide <=> ADP + Orthophosphate + 5'-Phosphoribosyl-N-formylglycinamide (R06974, EC 6.3.1.21). Catalysed by phosphoribosylglycinamide formyltransferase 2: purT (AB2S62_06575).
(2S,3S)-3-Hydroxy-2-methylbutanoyl-CoA <=> 2-Methylacetoacetyl-CoA. (2S,3S)-3-Hydroxy-2-methylbutanoyl-CoA + NAD+ <=> 2-Methylacetoacetyl-CoA + NADH + H+ (R04203, EC 1.1.1.35). Catalysed by 3-hydroxyacyl-CoA dehydrogenase / enoyl-CoA hydratase / 3-hydroxybutyryl-CoA epimerase: fadJ; 3-hydroxyacyl-CoA dehydrogenase / enoyl-CoA hydratase / 3-hydroxybutyryl-CoA epimerase / enoyl-CoA isomerase: fadB.
(2S,3S)-3-Hydroxy-2-methylbutanoyl-CoA <=> 2-Methylbut-2-enoyl-CoA. (2S,3S)-3-Hydroxy-2-methylbutanoyl-CoA <=> 2-Methylbut-2-enoyl-CoA + H2O (R04204, EC 4.2.1.17). Catalysed by 3-hydroxyacyl-CoA dehydrogenase / enoyl-CoA hydratase / 3-hydroxybutyryl-CoA epimerase: fadJ; 3-hydroxyacyl-CoA dehydrogenase / enoyl-CoA hydratase / 3-hydroxybutyryl-CoA epimerase / enoyl-CoA isomerase: fadB.
2-Octaprenyl-6-methoxy-1,4-benzoquinone <=> 2-Octaprenyl-3-methyl-6-methoxy-1,4-benzoquinone. 2-Octaprenyl-6-methoxy-1,4-benzoquinone + S-Adenosyl-L-methionine <=> 2-Octaprenyl-3-methyl-6-methoxy-1,4-benzoquinone + S-Adenosyl-L-homocysteine (R04990). Catalysed by demethylmenaquinone methyltransferase / 2-methoxy-6-polyprenyl-1,4-benzoquinol methylase: ubiE.
2-Octaprenyl-3-methyl-5-hydroxy-6-methoxy-1,4-benzoquinone <=> Ubiquinone-8. 2-Octaprenyl-3-methyl-5-hydroxy-6-methoxy-1,4-benzoquinone + S-Adenosyl-L-methionine <=> Ubiquinone-8 + S-Adenosyl-L-homocysteine (R05614, EC 2.1.1.64). Catalysed by 2-polyprenyl-6-hydroxyphenyl methylase / 3-demethylubiquinone-9 3-methyltransferase: ubiG.
UDP-glucose <=> D-Glucose 1-phosphate. UTP + D-Glucose 1-phosphate <=> Diphosphate + UDP-glucose (R00289, EC 2.7.7.9). Catalysed by UTP--glucose-1-phosphate uridylyltransferase: galU (AB2S62_01725).
(S)-3-Methyl-2-oxopentanoic acid + Enzyme N6-(lipoyl)lysine <=> [Dihydrolipoyllysine-residue (2-methylpropanoyl)transferase] S-(2-methylbutanoyl)dihydrolipoyllysine + CO2 (R04225, EC 1.2.4.4). Catalysed by 2-oxoisovalerate dehydrogenase E1 component subunit alpha: pdhA (AB2S62_15705); 2-oxoisovalerate dehydrogenase E1 component subunit beta: AB2S62_15710.
Enzyme N6-(dihydrolipoyl)lysine + NAD+ <=> Enzyme N6-(lipoyl)lysine + NADH + H+ (R07618, EC 1.8.1.4). Catalysed by dihydrolipoyl dehydrogenase: AB2S62_01045, lpdA.
Sinigrin-6-phosphate + H2O <=> Allyl isothiocyanate + Sulfate + D-Glucose 6-phosphate (R13792, EC 3.2.1.86). Catalysed by 6-phospho-beta-glucosidase: ascB (AB2S62_17960).

Other genes on the map:
glpE (AB2S62_13795): (GenBank) thiosulfate sulfurtransferase GlpE [K02439; EC 2.8.1.1]
plsX (AB2S62_04695): (GenBank) phosphate acyltransferase PlsX [K03621; EC 2.3.1.274]

Modules complete in this genome:
Valine/isoleucine biosynthesis, pyruvate => valine / 2-oxobutanoate => isoleucine (M00019)
Cysteine biosynthesis, serine => cysteine (M00021)
Shikimate pathway, phosphoenolpyruvate + erythrose-4P => chorismate (M00022)
Tryptophan biosynthesis, chorismate => tryptophan (M00023)
Phenylalanine biosynthesis, chorismate => phenylpyruvate => phenylalanine (M00024)
Riboflavin biosynthesis, plants and bacteria, GTP => riboflavin/FMN/FAD (M00125)
Histidine biosynthesis, PRPP => histidine (M00026)
Glyoxylate cycle (M00012)
Menaquinone biosynthesis, chorismate (+ polyprenyl-PP) => menaquinol (M00116)
Ubiquinone biosynthesis, prokaryotes, chorismate (+ polyprenyl-PP) => ubiquinol (M00117)
Threonine biosynthesis, aspartate => homoserine => threonine (M00018)
Heme biosynthesis, plants and bacteria, glutamate => heme (M00121)
Leucine biosynthesis, 2-oxoisovalerate => 2-oxoisocaproate (M00432)
